Lysine metabolism in Brevibacillus brevis NBRC 100599
Subsystem of AGORA 1.03 Brevibacillus brevis NBRC 100599, a genome-scale metabolic model of Brevibacillus brevis NBRC 100599. It holds 9 reactions and 11 genes.

1. 3-aminobutyryl-CoA ammonia-lyase
   L-3-Aminobutyryl-CoA + proton -> crotonoyl-CoA(4-) + Ammonium  (cytosol)
   Genes: g.1051.peg.1631

2. Lysine biosynthesis AAA pathway 2/AcetylCoA to Lysine
   N2-Acetyl-L-aminoadipyl-delta-phosphate + Nicotinamide adenine dinucleotide phosphate - reduced -> N2-Acetyl-L-aminoadipate semialdehyde + Nicotinamide adenine dinucleotide phosphate + hydrogenphosphate  (cytosol)
   Genes: g.1051.peg.2494

3. N-acetyl-L,L-diaminopimelate deacetylase, EC 3.5.1.47
   Water + N6-Acetyl-LL-2,6-diaminoheptanedioate <-> LL-2,6-Diaminoheptanedioate + acetate  (cytosol)
   Genes: g.1051.peg.3272

4. diaminopimelate epimerase, EC 5.1.1.7
   LL-2,6-Diaminoheptanedioate <-> meso-2,6-Diaminoheptanedioate  (cytosol)
   Genes: g.1051.peg.2114 or g.1051.peg.3017

5. diaminopimelate decarboxylase, EC 4.1.1.20
   meso-2,6-Diaminoheptanedioate + proton -> carbon dioxide + L-lysinium(1+)  (cytosol)
   Genes: g.1051.peg.1024 or g.1051.peg.3640

6. Lysine 2,3-aminomutase (EC 5.4.3.2)
   L-lysinium(1+) <-> (3S)-3,6-Diaminohexanoate  (cytosol)
   Genes: g.1051.peg.4809

7. lysine decarboxylase, EC 4.1.1.18
   proton + L-lysinium(1+) -> 1,5-Diaminopentane + carbon dioxide  (cytosol)
   Genes: g.1051.peg.3401 or g.1051.peg.4171

8. L-2-Amino-6-oxopimelate conversion to 2,3,4,5-Tetrahydrodipicolinate (spontaneous)
   L-2-Amino-6-oxopimelate -> Water + proton + 2,3,4,5-Tetrahydrodipicolinate  (cytosol)
   Genes: unknown gene

9. succinyldiaminopimelate transaminase, EC 2.6.1.17
   2-Oxoglutarate + N-Succinyl-LL-2,6-diaminoheptanedioate <-> L-glutamate(1-) + N-Succinyl-2-L-amino-6-oxoheptanedioate  (cytosol)
   Genes: g.1051.peg.3962